Purine metabolism in an organism or community that the file does not name
Subsystem of SRR9222296.asm1 (Gibbons-Lab/2021_microbiome_course_data), a genome-scale metabolic model of an organism or community that the file does not name. It holds 12 reactions and 10 genes.
The model file names no subsystems; reactions are grouped by the subsystem or pathway that their identifiers have in BiGG, VMH, KEGG or MetaCyc, so a group may be only a fragment of its pathway.

1. DGTP:pyruvate 2-O-phosphotransferase, cytosol, EC 2.7.1.40
   DGDP + H+ + Phosphoenolpyruvate → DGTP + Pyruvate  (cytosol)
   Genes: k79_96_83

2. ANTDR
   ATP + Reduced FMN → DATP + FMN C17H19N4O9P + H2O  (cytosol)
   Genes: k79_123_35

3. AP3S
   ADP + ATP + 4 H+ → P1,P3-Bis(5-adenosyl) triphosphate + Diphosphate  (cytosol)
   Genes: k79_32_18

4. TPHAP
   H2O + P1,P3-Bis(5-adenosyl) triphosphate → ADP + AMP + 5 H+  (cytosol)

5. Deoxyadenosine kinase, EC 2.7.1.145, 2.7.1.74, 2.7.1.76
   ATP + Deoxyadenosine → ADP + DAMP + H+  (cytosol)
   Genes: k79_42_19 or k79_73_161

6. Deoxyguanosine kinase, EC 2.7.1.113, 2.7.1.145, 2.7.1.74
   ATP + Deoxyguanosine → ADP + DGMP + H+  (cytosol)
   Genes: k79_42_18 or k79_73_161 or k79_82_10

7. GDPDPKE
   ATP + GTP + 6 H+ → AMP + PppGpp  (cytosol)
   Genes: k79_118_68 or k79_82_91

8. GDTPR
   H2O + PppGpp → 8 H+ + Phosphate + Guanosine 3',5'-bis(diphosphate)  (cytosol)
   Genes: k79_118_68 or k79_123_89

9. PPGPPDPE
   H2O + PppGpp → GTP + 7 H+ + Diphosphate  (cytosol)
   Genes: k79_82_91

10. R1PI
   2-Deoxy-D-ribose 1-phosphate + 2 H+ ⇌ 2-deoxy-alpha-D-ribose 1-phosphate  (cytosol)

11. RNTR2_2
   Reduced FMN + GTP → DGTP + FMN C17H19N4O9P + H2O  (cytosol)
   Genes: k79_123_35

12. DATP:pyruvate O2-phosphotransferase Purine metabolism EC:2.7.1.40
   DADP + H+ + Phosphoenolpyruvate → DATP + Pyruvate  (cytosol)
   Genes: k79_96_83

Genes: k79_96_83, k79_123_35, k79_32_18, k79_42_19, k79_73_161, k79_42_18, k79_82_10, k79_118_68, k79_82_91, k79_123_89